Limonene and pinene degradation in Yersinia enterocolitica serotype O:8 / biotype 1B (strain 8081)
Subsystem of Path2Models BMID000000141008, a genome-scale metabolic model of Yersinia enterocolitica serotype O:8 / biotype 1B (strain 8081). It holds 4 reactions and 4 genes.
The model assigns no subsystems; reactions are grouped by the KEGG pathway of their KEGG reaction, so a group may be only a fragment of its pathway. Arrows are two-way because the pipeline did not curate directions.

- 3-Hydroxy-2,6-dimethyl-5-methylene-heptanoyl-CoA ⇌ trans-2-Methyl-5-isopropylhexa-2,5-dienoyl-CoA + H2O in the intracellular. trans-2-Methyl-5-isopropylhexa-2,5-dienoyl-CoA hydro-lyase (EC 4.2.1.17), encoded by YE0268 or YE1277.
- 3-Hydroxy-2,6-dimethyl-5-methylene-heptanoyl-CoA ⇌ cis-2-Methyl-5-isopropylhexa-2,5-dienoyl-CoA + H2O in the intracellular. cis-2-Methyl-5-isopropylhexa-2,5-dienoyl-CoA hydro-lyase (EC 4.2.1.17), encoded by YE0268 or YE1277.
- CoA + 2,6-Dimethyl-5-methylene-3-oxo-heptanoyl-CoA ⇌ propionyl-CoA(4-) + 3-Isopropylbut-3-enoyl-CoA in the intracellular. 2,6-Dimethyl-5-methylene-3-oxo-heptanoyl-CoA C-acetyltransferase (EC 2.3.1.-), encoded by YE1087.
- H2O + Perillyl-CoA ⇌ 2-Hydroxy-4-isopropenylcyclohexane-1-carboxyl-CoA in the intracellular. 2-hydroxy-4-isopropenylcyclohexane-1-carboxyl-CoA hydro-lyase (EC 4.2.1.-), encoded by YE0909.

Genes: YE0268, YE1277, YE1087, YE0909